Pentose phosphate pathway in Mycobacterium vanbaalenii (strain DSM 7251 / PYR-1)
Subsystem of Path2Models BMID000000141442, a genome-scale metabolic model of Mycobacterium vanbaalenii (strain DSM 7251 / PYR-1). It holds 24 reactions and 44 genes.
The model assigns no subsystems; reactions are grouped by the KEGG pathway of their KEGG reaction, so a group may be only a fragment of its pathway. Arrows are two-way because the pipeline did not curate directions.

- D-fructofuranose 1,6-bisphosphate(4-) <-> D-glyceraldehyde 3-phosphate + glycerone phosphate in the intracellular. D-fructose-1,6-bisphosphate D-glyceraldehyde-3-phosphate-lyase (glycerone-phosphate-forming) (EC 4.1.2.13), encoded by Mvan_0670 or Mvan_3341 or MetaCyc_GIWR_675_MONOMER or MetaCyc_GIWR_3365_MONOMER. KEGG R01068, R01070.
- pyruvate + D-glyceraldehyde 3-phosphate <-> 2-dehydro-3-deoxy-6-phosphonato-D-gluconate(3-) in the intracellular. 2-dehydro-3-deoxy-D-gluconate-6-phosphate D-glyceraldehyde-3-phosphate-lyase (EC 4.1.2.-, 4.1.2.14), encoded by Mvan_4889 or MetaCyc_GIWR_4932_MONOMER. KEGG R05605.
- H2O + 2-dehydro-3-deoxy-6-phosphonato-D-gluconate(3-) <-> 6-phosphonatooxy-D-gluconate in the intracellular. 6-Phospho-D-gluconate hydro-lyase(2-dehydro-3-deoxy-6-phospho-D-gluconate-forming) (EC 4.2.1.12), no gene assigned. KEGG R02036.
- CO(2) + D-ribulose 5-phosphate(2-) + NADPH <-> 6-phosphonatooxy-D-gluconate + NADP(+) in the intracellular. 6-phospho-D-gluconate:NADP+ 2-oxidoreductase (decarboxylating) (EC 1.1.1.-, 1.1.1.44), encoded by Mvan_0003 or Mvan_3089 or MetaCyc_GIWR_3108_MONOMER or MetaCyc_GIWR_3_MONOMER or MetaCyc_GIWR_4208_MONOMER or MetaCyc_GIWR_4209_MONOMER or MetaCyc_GIWR_5203_MONOMER or MetaCyc_GIWR_5236_MONOMER. KEGG R01528.
- H2O + 6-O-phosphono-D-glucono-1,5-lactone <-> H(+) + 6-phosphonatooxy-D-gluconate in the intracellular. 6-Phospho-D-glucono-1,5-lactone lactonohydrolase (EC 3.1.1.31), encoded by Mvan_2716 or MetaCyc_GIWR_2734_MONOMER. KEGG R02035.
- H(+) + 6-phosphonatooxy-D-gluconate + ADP <-> ATP + D-gluconate in the intracellular. ATP:D-Gluconate 6-phosphotransferase (EC 2.7.1.12), encoded by Mvan_5911 or MetaCyc_GIWR_5969_MONOMER. KEGG R01737.
- H(+) + 6-O-phosphono-D-glucono-1,5-lactone + NADPH <-> NADP(+) + beta-D-glucose 6-phosphate(2-) in the intracellular. D-glucose-6-phosphate:NADP+ 1-oxidoreductase (EC 1.1.1.49), encoded by Mvan_2718 or MetaCyc_GIWR_2736_MONOMER. KEGG R00835, R02736.
- alpha-D-glucose 6-phosphate(2-) <-> beta-D-glucose 6-phosphate(2-) in the intracellular. alpha-D-Glucose 6-phosphate ketol-isomerase (EC 5.1.3.15, 5.3.1.9), encoded by Mvan_4877. KEGG R02739.
- D-glyceraldehyde 3-phosphate + acetaldehyde <-> 2-deoxy-D-ribofuranose 5-phosphate(2-) in the intracellular. 2-deoxy-D-ribose-5-phosphate acetaldehyde-lyase (D-glyceraldehyde-3-phosphate-forming) (EC 4.1.2.4), encoded by Mvan_0811 or MetaCyc_GIWR_816_MONOMER. KEGG R01066.
- H(+) + 2-deoxy-D-ribofuranose 5-phosphate(2-) + ADP <-> ATP + Deoxyribose in the intracellular. R02750 (EC 2.7.1.15), encoded by Mvan_3935. KEGG R02750.
- 2-deoxy-alpha-D-ribose 1-phosphate(2-) <-> 2-deoxy-D-ribofuranose 5-phosphate(2-) in the intracellular. 2-deoxy-D-ribose 1-phosphate 1,5-phosphomutase (EC 5.4.2.7), encoded by MetaCyc_GIWR_1616_MONOMER. KEGG R02749.
- sedoheptulose 7-phosphate(2-) + D-glyceraldehyde 3-phosphate <-> D-xylulose 5-phosphate(2-) + D-ribose 5-phosphate in the intracellular. Sedoheptulose-7-phosphate:D-glyceraldehyde-3-phosphate glycolaldehyde transferase (EC 2.2.1.1), encoded by Mvan_2720 or MetaCyc_GIWR_2738_MONOMER. KEGG R01641.
- H(+) + AMP + 5-phosphoribosyl diphosphate <-> ATP + D-ribose 5-phosphate in the intracellular. ATP:D-ribose-5-phosphate diphosphotransferase (EC 2.7.6.1), encoded by Mvan_4783 or MetaCyc_GIWR_4825_MONOMER. KEGG R01049.
- H(+) + ADP + D-ribose 5-phosphate <-> ATP + beta-D-ribose in the intracellular. ATP:D-ribose 5-phosphotransferase (EC 2.7.1.15), encoded by Mvan_3935. KEGG R01051.
- D-ribulose 5-phosphate(2-) <-> D-ribose 5-phosphate in the intracellular. D-ribose-5-phosphate aldose-ketose-isomerase (EC 5.3.1.20, 5.3.1.6), encoded by Mvan_4053 or MetaCyc_GIWR_4085_MONOMER. KEGG R01056.
- alpha-D-ribose 1-phosphate(2-) <-> D-ribose 5-phosphate in the intracellular. D-Ribose 1,5-phosphomutase (EC 5.4.2.2, 5.4.2.7), encoded by Mvan_1950. KEGG R01057.
- D-xylulose 5-phosphate(2-) <-> D-ribulose 5-phosphate(2-) in the intracellular. D-Ribulose-5-phosphate 3-epimerase (EC 5.1.3.1), encoded by Mvan_2689 or MetaCyc_GIWR_2707_MONOMER. KEGG R01529.
- D-xylulose 5-phosphate(2-) + D-erythrose 4-phosphate(2-) <-> D-glyceraldehyde 3-phosphate + beta-D-fructofuranose 6-phosphate(2-) in the intracellular. D-Fructose 6-phosphate:D-glyceraldehyde-3-phosphate glycolaldehyde transferase (EC 2.2.1.1), encoded by Mvan_2720 or MetaCyc_GIWR_2738_MONOMER. KEGG R01067, R01830.
- D-erythrose 4-phosphate(2-) + beta-D-fructofuranose 6-phosphate(2-) <-> sedoheptulose 7-phosphate(2-) + D-glyceraldehyde 3-phosphate in the intracellular. sedoheptulose-7-phosphate:D-glyceraldehyde-3-phosphate glyceronetransferase (EC 2.2.1.2), encoded by Mvan_2719 or MetaCyc_GIWR_2737_MONOMER. KEGG R01827, R08575.
- H2O + acetyl phosphate(2-) + D-glyceraldehyde 3-phosphate <-> D-xylulose 5-phosphate(2-) + phosphate in the intracellular. D-Xylulose 5-phosphate D-glyceraldehyde-3-phosphate-lyase (adding phosphate; acetyl-phosphate-forming) (EC 4.1.2.22, 4.1.2.9), encoded by MetaCyc_GIWR_3088_MONOMER. KEGG R01621.
- H(+) + D-fructofuranose 1,6-bisphosphate(4-) + ADP <-> ATP + beta-D-fructofuranose 6-phosphate(2-) in the intracellular. ATP:D-fructose-6-phosphate 1-phosphotransferase (EC 2.7.1.11), encoded by Mvan_1394 or Mvan_2116 or Mvan_4105 or Mvan_4648 or MetaCyc_GIWR_2128_MONOMER. KEGG R00756, R04779.
- H2O + D-fructofuranose 1,6-bisphosphate(4-) <-> beta-D-fructofuranose 6-phosphate(2-) + phosphate in the intracellular. D-Fructose-1,6-bisphosphate 1-phosphohydrolase (EC 3.1.3.11), encoded by Mvan_4648 or Mvan_1394 or Mvan_2116 or Mvan_4105 or MetaCyc_GIWR_4688_MONOMER. KEGG R00762, R04780.
- beta-D-fructofuranose 6-phosphate(2-) <-> alpha-D-glucose 6-phosphate(2-) in the intracellular. alpha-D-Glucose 6-phosphate ketol-isomerase (EC 5.3.1.9), encoded by Mvan_4877 or MetaCyc_GIWR_4920_MONOMER. KEGG R02740.
- H(+) + AMP + D-fructofuranose 1,6-bisphosphate(4-) <-> ADP + beta-D-fructofuranose 6-phosphate(2-) in the intracellular. ADP:D-fructose-6-phosphate 1-phosphotransferase (EC 2.7.1.146), encoded by Mvan_1394 or Mvan_2116 or Mvan_4105 or Mvan_4648. KEGG R05805, R09084.

Genes: Mvan_0670, Mvan_3341, MetaCyc_GIWR_675_MONOMER, MetaCyc_GIWR_3365_MONOMER, Mvan_1394, Mvan_2116, Mvan_4105, Mvan_4648, MetaCyc_GIWR_2128_MONOMER, MetaCyc_GIWR_4688_MONOMER, Mvan_4877, MetaCyc_GIWR_4920_MONOMER, Mvan_4889, MetaCyc_GIWR_4932_MONOMER, Mvan_3935, Mvan_0811, MetaCyc_GIWR_816_MONOMER, Mvan_4783, MetaCyc_GIWR_4825_MONOMER, Mvan_2720, MetaCyc_GIWR_2738_MONOMER, Mvan_4053, MetaCyc_GIWR_4085_MONOMER, Mvan_2689, MetaCyc_GIWR_2707_MONOMER, Mvan_0003, Mvan_3089, MetaCyc_GIWR_3108_MONOMER, MetaCyc_GIWR_3_MONOMER, MetaCyc_GIWR_4208_MONOMER, MetaCyc_GIWR_4209_MONOMER, MetaCyc_GIWR_5203_MONOMER, MetaCyc_GIWR_5236_MONOMER, Mvan_2716, MetaCyc_GIWR_2734_MONOMER, Mvan_2718, MetaCyc_GIWR_2736_MONOMER, Mvan_5911, MetaCyc_GIWR_5969_MONOMER, Mvan_2719, MetaCyc_GIWR_2737_MONOMER, Mvan_1950, MetaCyc_GIWR_1616_MONOMER, MetaCyc_GIWR_3088_MONOMER